One subsystem of EMBL GEMs Rhodovulum sulfidophilum AB26, a genome-scale metabolic model of Rhodovulum sulfidophilum AB26: 3 reactions and 2 genes.
The model file names no subsystems; reactions are grouped by the subsystem or pathway that their identifiers have in BiGG, VMH, KEGG or MetaCyc, so a group may be only a fragment of its pathway.

1. B-ketoacyl synthetase (octadecanoate), EC 2.3.1.41
   Acetyl-CoA + 23 H+ + 8 Malonyl-CoA + 16 Nicotinamide adenine dinucleotide phosphate - reduced => 8 CO2 + 9 Coenzyme A + 7 H2O + 16 Nicotinamide adenine dinucleotide phosphate + Octadecanoate (n-C18:0)  (cytosol)
   Genes: WP_075785898.1 and WP_075786012.1

2. B-ketoacyl synthetase (n-C18:1)
   Acetyl-CoA + 22 H+ + 8 Malonyl-CoA + 15 Nicotinamide adenine dinucleotide phosphate - reduced => 8 CO2 + 9 Coenzyme A + 7 H2O + 15 Nicotinamide adenine dinucleotide phosphate + Octadecenoate (n-C18:1)  (cytosol)
   Genes: WP_075785898.1 and WP_075786012.1

3. B-ketoacyl synthetase (n-C16:1)
   Acetyl-CoA + 19 H+ + 7 Malonyl-CoA + 13 Nicotinamide adenine dinucleotide phosphate - reduced => 7 CO2 + 8 Coenzyme A + 6 H2O + Hexadecenoate (n-C16:1) + 13 Nicotinamide adenine dinucleotide phosphate  (cytosol)
   Genes: WP_075785898.1 and WP_075786012.1

Subsystem: Fatty acid synthesis